wt-chem (babakml/FBA_perturbation): Pentose phosphate pathway
Organism: an organism or community that the file does not name
7 reactions and 5 genes.
The model file names no subsystems; reactions are grouped by the subsystem or pathway that their identifiers have in BiGG, VMH, KEGG or MetaCyc, so a group may be only a fragment of its pathway.

1. 6-phosphogluconolactonase (PGL), EC 3.1.1.31
   H2O + 6-phospho-D-glucono-1,5-lactone → H+ + 6-Phospho-D-gluconate  (cytosol)
   Genes: EF1918

2. Glucose-6-phosphate isomerase (G6PI), EC 5.3.1.9
   D-Glucose 6-phosphate ⇌ Beta D glucose 6 phosphate  (cytosol)
   Genes: EF1416

3. ribose-5-phosphate isomerase (RPI), EC 5.3.1.6
   Alpha-D-Ribose 5-phosphate ⇌ D-Ribulose 5-phosphate  (cytosol)
   Genes: EF0197

4. ribulose 5-phosphate 3-epimerase (RPE), EC 5.1.3.1
   D-Ribulose 5-phosphate ⇌ D-Xylulose 5-phosphate  (cytosol)
   Genes: EF3118 or EF1130

5. phosphoketolase (PKL), EC 4.1.2.9
   Phosphate + D-Xylulose 5-phosphate ⇌ H2O + Acetyl phosphate + Glyceraldehyde 3-phosphate  (cytosol)
   Genes: unknown gene

6. transketolase (TKT1), EC 2.2.1.1
   Alpha-D-Ribose 5-phosphate + D-Xylulose 5-phosphate ⇌ Glyceraldehyde 3-phosphate + Sedoheptulose 7-phosphate  (cytosol)
   Genes: unknown gene

7. transketolase (TKT2), EC 2.2.1.1
   D-Erythrose 4-phosphate + D-Xylulose 5-phosphate ⇌ D-Fructose 6-phosphate + Glyceraldehyde 3-phosphate  (cytosol)
   Genes: unknown gene